De Novo Triacylglycerol Biosynthesis TG(20:0/22:4(7Z,10Z,13Z,16Z)/22:0) (PW135404)

Organism: Mus musculus
Category: Metabolic
Propagated by homology from PW020170

Reactions among these elements
1. Dihydroxyacetone phosphate + NADH => Glycerol 3-phosphate + NAD; enzyme: Glycerol-3-phosphate dehydrogenase [NAD(+)], cytoplasmic (Gpd1)
2. Eicosanoyl-CoA + Glycerol 3-phosphate => Coenzyme A + LysoPA(20:0/0:0); enzyme: Glycerol-3-phosphate acyltransferase (Gpam)
3. LysoPA(20:0/0:0) + Adrenoyl-CoA => Coenzyme A + PA(20:0/22:4(7Z,10Z,13Z,16Z)); enzyme: 1-Acyl-sn-glycerol-3-phosphate acyltransferase (Agpat2)
4. PA(20:0/22:4(7Z,10Z,13Z,16Z)) + Water => DG(20:0/22:4(7Z,10Z,13Z,16Z)/0:0) + Phosphate; enzyme: Phosphatidate phosphatase (Lpin1)
5. DG(20:0/22:4(7Z,10Z,13Z,16Z)/0:0) + Docosanoyl-CoA => TG(20:0/22:4(7Z,10Z,13Z,16Z)/22:0) + Coenzyme A; enzyme: Diacylglycerol O-acyltransferase

Proteins
Glycerol-3-phosphate dehydrogenase [NAD(+)], cytoplasmic (Gpd1, P13707)

Metabolites
Adrenoyl-CoA; Coenzyme A; DG(20:0/22:4(7Z,10Z,13Z,16Z)/0:0); Dihydroxyacetone phosphate; Docosanoyl-CoA; Eicosanoyl-CoA; Glycerol 3-phosphate; Hydrogen Ion; LysoPA(20:0/0:0); NAD; NADH; PA(20:0/22:4(7Z,10Z,13Z,16Z)); Phosphate; TG(20:0/22:4(7Z,10Z,13Z,16Z)/22:0); Water

Description
A triglyceride (TG, triacylglycerol, TAG, or triacylglyceride) is an ester derived from glycerol and three fatty acids. Triglycerides are the main constituents of body fat in humans and other animals, as well as vegetable fat. They are also present in the blood to enable the bidirectional transference of adipose fat and blood glucose from the liver, and are a major component of human skin oils. (Wikipedia) De novo biosynthesis of triglycerides is also known as the phosphatidic acid pathway, and it is mainly associated with the liver and adipose tissue. All membrane-localized enzymes are coloured dark green in the image. First, dihydroxyacetone phosphate (or glycerone phosphate) from glycolysis is used by the cytosolic enzyme glycerol-3-phosphate dehydrogenase [NAD(+)] to synthesize sn-glycerol 3-phosphate. Second, the mitochondrial outer membrane enzyme glycerol-3-phosphate acyltransferase esterifies an acyl-group to the sn-1 position of sn-glycerol 3-phosphate to form 1-acyl-sn-glycerol 3-phosphate (lysophosphatidic acid or LPA). The next three steps are localized to the endoplasmic reticulum membrane. The enzyme 1-acyl-sn-glycerol-3-phosphate acyltransferase converts LPA into phosphatidic acid (1,2-diacyl-sn-glycerol 3-phosphate) by esterifying an acyl-group to the sn-2 position of the glycerol backbone. Next, magnesium-dependent phosphatidate phosphatase catalyzes the conversion of phosphatidic acid into diacylglycerol. Last, the enzyme diacylglycerol O-acyltransferase synthesizes triacylglycerol from diacylglycerol and a fatty acyl-CoA.